Fatty acid biosynthesis in Pseudomonas aeruginosa SJTD 1
Subsystem of AGORA2 Pseudomonas aeruginosa SJTD 1, a genome-scale metabolic model of Pseudomonas aeruginosa SJTD 1, version 2.01. It holds 3 reactions and 11 genes.
Reactions are grouped by the subsystem they have in other AGORA2 strains.

- 3-Hydroxy-OPC4-CoA + NAD+ <=> 3-Oxo-OPC4-CoA + H+ + NADH in the cytoplasm. 3-Hydroxy-OPC4-CoA :NAD+ Oxidoreductase, encoded by A214_RS21075 or A214_RS16330 or WP_017148926.1 or WP_017148381.1 or A214_RS16890 or A214_RS06745 or WP_014603074.1 or WP_003102518.1 or A214_RS23580 or A214_RS05715 or WP_017148665.1.
- 3-Hydroxy-OPC6-CoA + NAD+ <=> 3-Oxo-OPC6-CoA + H+ + NADH in the cytoplasm. 3-Hydroxy-OPC6-CoA:NAD+ Oxidoreductase, encoded by WP_017148665.1 or A214_RS05715 or A214_RS23580 or WP_003102518.1 or A214_RS16890 or A214_RS06745 or WP_014603074.1 or WP_017148926.1 or WP_017148381.1 or A214_RS21075 or A214_RS16330.
- 3-Hydroxy-OPC8-CoA + NAD+ <=> 3-Oxo-OPC8-CoA + H+ + NADH in the cytoplasm. 3-Hydroxy-OPC8-CoA:NAD+ Oxidoreductase, encoded by WP_017148926.1 or WP_017148381.1 or A214_RS21075 or A214_RS16330 or A214_RS05715 or WP_017148665.1 or A214_RS06745 or A214_RS16890 or WP_014603074.1 or A214_RS23580 or WP_003102518.1.